Cell Envelope Biosynthesis in an organism or community that the file does not name
Subsystem of 17453 (SBRG/Pseudomonas_putida_GEMs), a genome-scale metabolic model of an organism or community that the file does not name. It holds 108 reactions and 49 genes.
The model file names no subsystems; reactions are grouped by the subsystem or pathway that their identifiers have in BiGG, VMH, KEGG or MetaCyc, so a group may be only a fragment of its pathway.

1. 3 oxoacyl acyl carrier protein reductase n C40 (3OAR40), EC 1.1.1.100
   Acetoacetyl-ACP + H+ + NADPH <=> (3R)-3-Hydroxyacyl-[acyl-carrier protein] + NADP+  (cytosol)
   Genes: PP_1914

2. 3 hydroxyacyl acyl carrier protein dehydratase n C40 (3HAD40), EC 4.2.1.58
   (3R)-3-Hydroxyacyl-[acyl-carrier protein] => But-2-enoyl-[acyl-carrier protein] + H2O  (cytosol)
   Genes: PP_1602 or PP_4174

3. enoyl acyl carrier protein reductase NADPH n C40 (EAR40y), EC 1.3.1.10
   But-2-enoyl-[acyl-carrier protein] + H+ + NADPH => Butyryl-ACP (n-C4:0ACP) + NADP+  (cytosol)

4. 3 oxoacyl acyl carrier protein synthase n C60 (3OAS60), EC 2.3.1.41
   Butyryl-ACP (n-C4:0ACP) + H+ + Malonyl-[acyl-carrier protein] => 3-Oxohexanoyl-[acyl-carrier protein] + Acyl carrier protein + CO2  (cytosol)
   Genes: PP_1916 or PP_4175

5. 3 oxoacyl acyl carrier protein reductase n C60 (3OAR60), EC 1.1.1.100
   3-Oxohexanoyl-[acyl-carrier protein] + H+ + NADPH <=> (R)-3-Hydroxyhexanoyl-[acyl-carrier protein] + NADP+  (cytosol)
   Genes: PP_1914

6. 3 hydroxyacyl acyl carrier protein dehydratase n C60 (3HAD60), EC 4.2.1.58
   (R)-3-Hydroxyhexanoyl-[acyl-carrier protein] => H2O + Trans-Hex-2-enoyl-[acyl-carrier protein]  (cytosol)
   Genes: PP_4174 or PP_1602

7. enoyl acyl carrier protein reductase NADPH n C60 (EAR60y), EC 1.3.1.10
   H+ + NADPH + Trans-Hex-2-enoyl-[acyl-carrier protein] => Hexanoyl-ACP (n-C6:0ACP) + NADP+  (cytosol)

8. 3 oxoacyl acyl carrier protein synthase n C80 (3OAS80), EC 2.3.1.41
   H+ + Hexanoyl-ACP (n-C6:0ACP) + Malonyl-[acyl-carrier protein] => 3-Oxooctanoyl-[acyl-carrier protein] + Acyl carrier protein + CO2  (cytosol)
   Genes: PP_1916 or PP_4175

9. 3 oxoacyl acyl carrier protein reductase n C80 (3OAR80), EC 1.1.1.100
   3-Oxooctanoyl-[acyl-carrier protein] + H+ + NADPH <=> (R)-3-Hydroxyoctanoyl-[acyl-carrier protein] + NADP+  (cytosol)
   Genes: PP_1914

10. 3 hydroxyacyl acyl carrier protein dehydratase n C80 (3HAD80), EC 4.2.1.58
   (R)-3-Hydroxyoctanoyl-[acyl-carrier protein] => H2O + Trans-Oct-2-enoyl-[acyl-carrier protein]  (cytosol)
   Genes: PP_1602 or PP_4174

11. enoyl acyl carrier protein reductase NADPH n C80 (EAR80y), EC 1.3.1.10
   H+ + NADPH + Trans-Oct-2-enoyl-[acyl-carrier protein] => NADP+ + Octanoyl-ACP (n-C8:0ACP)  (cytosol)

12. 3 oxoacyl acyl carrier protein synthase n C100 (3OAS100), EC 2.3.1.41
   H+ + Malonyl-[acyl-carrier protein] + Octanoyl-ACP (n-C8:0ACP) => 3-Oxodecanoyl-[acyl-carrier protein] + Acyl carrier protein + CO2  (cytosol)
   Genes: PP_1916 or PP_4175

13. 3 oxoacyl acyl carrier protein reductase n C100 (3OAR100), EC 1.1.1.100
   3-Oxodecanoyl-[acyl-carrier protein] + H+ + NADPH <=> (R)-3-Hydroxydecanoyl-[acyl-carrier protein] + NADP+  (cytosol)
   Genes: PP_1914

14. 3 hydroxyacyl acyl carrier protein dehydratase n C100 (3HAD100), EC 4.2.1.60
   (R)-3-Hydroxydecanoyl-[acyl-carrier protein] => H2O + Trans-Dec-2-enoyl-[acyl-carrier protein]  (cytosol)
   Genes: PP_1602 or PP_4174

15. enoyl acyl carrier protein reductase NADPH n C100 (EAR100y), EC 1.3.1.10
   H+ + NADPH + Trans-Dec-2-enoyl-[acyl-carrier protein] => Decanoyl-ACP (n-C10:0ACP) + NADP+  (cytosol)

16. 3 oxoacyl acyl carrier protein synthase n C120 (3OAS120), EC 2.3.1.41
   Decanoyl-ACP (n-C10:0ACP) + H+ + Malonyl-[acyl-carrier protein] => 3-Oxododecanoyl-[acyl-carrier protein] + Acyl carrier protein + CO2  (cytosol)
   Genes: PP_1916 or PP_4175

17. 3 oxoacyl acyl carrier protein reductase n C120 (3OAR120), EC 1.1.1.100
   3-Oxododecanoyl-[acyl-carrier protein] + H+ + NADPH <=> (R)-3-Hydroxydodecanoyl-[acyl-carrier protein] + NADP+  (cytosol)
   Genes: PP_1914

18. 3 hydroxyacyl acyl carrier protein dehydratase n C120 (3HAD120), EC 4.2.1.61
   (R)-3-Hydroxydodecanoyl-[acyl-carrier protein] => H2O + Trans-Dodec-2-enoyl-[acyl-carrier protein]  (cytosol)
   Genes: PP_4174 or PP_1602

19. enoyl acyl carrier protein reductase NADPH n C120 (EAR120y), EC 1.3.1.10
   H+ + NADPH + Trans-Dodec-2-enoyl-[acyl-carrier protein] => Dodecanoyl-ACP (n-C12:0ACP) + NADP+  (cytosol)

20. 3 oxoacyl acyl carrier protein synthase n C140 (3OAS140), EC 2.3.1.41
   Dodecanoyl-ACP (n-C12:0ACP) + H+ + Malonyl-[acyl-carrier protein] => 3-Oxotetradecanoyl-[acyl-carrier protein] + Acyl carrier protein + CO2  (cytosol)
   Genes: PP_1916 or PP_4175

21. 3 oxoacyl acyl carrier protein reductase n C140 (3OAR140), EC 1.1.1.100
   3-Oxotetradecanoyl-[acyl-carrier protein] + H+ + NADPH <=> (R)-3-Hydroxytetradecanoyl-[acyl-carrier protein] + NADP+  (cytosol)
   Genes: PP_1914

22. 3 hydroxyacyl acyl carrier protein dehydratase n C140 (3HAD140), EC 4.2.1.61
   (R)-3-Hydroxytetradecanoyl-[acyl-carrier protein] => H2O + Trans-Tetradec-2-enoyl-[acyl-carrier protein]  (cytosol)
   Genes: PP_1602 or PP_4174

23. enoyl acyl carrier protein reductase NADPH n C140 (EAR140y), EC 1.3.1.10
   H+ + NADPH + Trans-Tetradec-2-enoyl-[acyl-carrier protein] => Myristoyl-ACP (n-C14:0ACP) + NADP+  (cytosol)

24. 3 oxoacyl acyl carrier protein synthase n C160 (3OAS160), EC 2.3.1.41
   H+ + Malonyl-[acyl-carrier protein] + Myristoyl-ACP (n-C14:0ACP) => 3-Oxohexadecanoyl-[acyl-carrier protein] + Acyl carrier protein + CO2  (cytosol)
   Genes: PP_1916 or PP_4175

25. 3 oxoacyl acyl carrier protein reductase n C160 (3OAR160), EC 1.1.1.100
   3-Oxohexadecanoyl-[acyl-carrier protein] + H+ + NADPH <=> R-3-hydroxypalmitoyl-[acyl-carrier protein] + NADP+  (cytosol)
   Genes: PP_1914

26. 3 hydroxyacyl acyl carrier protein dehydratase n C160 (3HAD160), EC 4.2.1.61
   R-3-hydroxypalmitoyl-[acyl-carrier protein] => H2O + Trans-Hexadec-2-enoyl-[acyl-carrier protein]  (cytosol)
   Genes: PP_1602 or PP_4174

27. enoyl acyl carrier protein reductase NADPH n C160 (EAR160y), EC 1.3.1.10
   H+ + NADPH + Trans-Hexadec-2-enoyl-[acyl-carrier protein] => NADP+ + Palmitoyl-ACP (n-C16:0ACP)  (cytosol)

28. 3 oxoacyl acyl carrier protein synthase n C180 (3OAS180), EC 2.3.1.41
   H+ + Malonyl-[acyl-carrier protein] + Palmitoyl-ACP (n-C16:0ACP) => 3-Oxooctadecanoyl-[acyl-carrier protein] + Acyl carrier protein + CO2  (cytosol)
   Genes: PP_4175

29. 3 oxoacyl acyl carrier protein reductase n C180 (3OAR180), EC 1.1.1.100
   3-Oxooctadecanoyl-[acyl-carrier protein] + H+ + NADPH <=> (R)-3-Hydroxyoctadecanoyl-[acyl-carrier protein] + NADP+  (cytosol)
   Genes: PP_1914

30. 3 hydroxyacyl acyl carrier protein dehydratase n C180 (3HAD180), EC 4.2.1.61
   (R)-3-Hydroxyoctadecanoyl-[acyl-carrier protein] => H2O + Trans-octadec-2-enoyl-[acyl-carrier protein]  (cytosol)
   Genes: PP_1602 or PP_4174

31. enoyl acyl carrier protein reductase NADPH n C180 (EAR180y), EC 1.3.1.10
   H+ + NADPH + Trans-octadec-2-enoyl-[acyl-carrier protein] => NADP+ + Octadecanoyl-ACP (n-C18:0ACP)  (cytosol)

32. fatty acyl ACP hydrolase (FA160ACPHi), EC 3.1.2.14
   H2O + Palmitoyl-ACP (n-C16:0ACP) => Acyl carrier protein + H+ + Hexadecanoate (n-C16:0)  (cytosol)
   Genes: PP_0922

33. fatty acyl ACP hydrolase (FA140ACPHi), EC 3.1.2.14
   H2O + Myristoyl-ACP (n-C14:0ACP) => Acyl carrier protein + H+ + Tetradecanoate (n-C14:0)  (cytosol)
   Genes: PP_0922

34. fatty acyl ACP hydrolase (FA120ACPHi), EC 3.1.2.14
   Dodecanoyl-ACP (n-C12:0ACP) + H2O => Acyl carrier protein + Dodecanoate (n-C12:0) + H+  (cytosol)
   Genes: PP_0922

35. fatty acyl ACP hydrolase (FA100ACPHi), EC 3.1.2.14
   Decanoyl-ACP (n-C10:0ACP) + H2O => Acyl carrier protein + Decanoate (n-C10:0) + H+  (cytosol)
   Genes: PP_0922

36. trans 2 decenoyl ACP isomerase (T2DECAI)
   Trans-Dec-2-enoyl-[acyl-carrier protein] <=> Cis-dec-3-enoyl-[acyl-carrier protein] (n-C10:1)  (cytosol)
   Genes: PP_4174

37. 3 oxoacyl acyl carrier protein synthase n C121 (3OAS121), EC 2.3.1.41
   Cis-dec-3-enoyl-[acyl-carrier protein] (n-C10:1) + H+ + Malonyl-[acyl-carrier protein] => 3-oxo-cis-dodec-5-enoyl-[acyl-carrier protein] + Acyl carrier protein + CO2  (cytosol)
   Genes: PP_4175

38. 3 oxoacyl acyl carrier protein reductase n C121 (3OAR121), EC 1.1.1.100
   3-oxo-cis-dodec-5-enoyl-[acyl-carrier protein] + H+ + NADPH => (R)-3-hydroxy-cis-dodec-5-enoyl-[acyl-carrier protein] + NADP+  (cytosol)
   Genes: PP_1914

39. 3 hydroxyacyl acyl carrier protein dehydratase n C121 (3HAD121), EC 4.2.1.61
   (R)-3-hydroxy-cis-dodec-5-enoyl-[acyl-carrier protein] => H2O + Trans-3-cis-5-dodecenoyl-[acyl-carrier protein]  (cytosol)
   Genes: PP_4174 or PP_1602

40. enoyl acyl carrier protein reductase NADPH n C121 (EAR121y), EC 1.3.1.10
   H+ + NADPH + Trans-3-cis-5-dodecenoyl-[acyl-carrier protein] => Cis-dodec-5-enoyl-[acyl-carrier protein] (n-C12:1) + NADP+  (cytosol)

41. 3 oxoacyl acyl carrier protein synthase n C141 (3OAS141), EC 2.3.1.41
   Cis-dodec-5-enoyl-[acyl-carrier protein] (n-C12:1) + H+ + Malonyl-[acyl-carrier protein] => 3-oxo-cis-myristol-7-eoyl-[acyl-carrier protein] + Acyl carrier protein + CO2  (cytosol)
   Genes: PP_4175

42. 3 oxoacyl acyl carrier protein reductase n C141 (3OAR141), EC 1.1.1.100
   3-oxo-cis-myristol-7-eoyl-[acyl-carrier protein] + H+ + NADPH => (R)-3-hydroxy-cis-myristol-7-eoyl-[acyl-carrier protein] + NADP+  (cytosol)
   Genes: PP_1914

43. 3 hydroxyacyl acyl carrier protein dehydratase n C141 (3HAD141), EC 4.2.1.61
   (R)-3-hydroxy-cis-myristol-7-eoyl-[acyl-carrier protein] => H2O + Trans-3-cis-7-myristoleoyl-[acyl-carrier protein]  (cytosol)
   Genes: PP_4174 or PP_1602

44. enoyl acyl carrier protein reductase NADPH n C141 (EAR141y), EC 1.3.1.10
   H+ + NADPH + Trans-3-cis-7-myristoleoyl-[acyl-carrier protein] => NADP+ + Cis-tetradec-7-enoyl-[acyl-carrier protein] (n-C14:1)  (cytosol)

45. 3 oxoacyl acyl carrier protein synthase n C161 (3OAS161), EC 2.3.1.41
   H+ + Malonyl-[acyl-carrier protein] + Cis-tetradec-7-enoyl-[acyl-carrier protein] (n-C14:1) => 3-oxo-cis-palm-9-eoyl-[acyl-carrier protein] + Acyl carrier protein + CO2  (cytosol)
   Genes: PP_4175

46. 3 oxoacyl acyl carrier protein reductase n C161 (3OAR161), EC 1.1.1.100
   3-oxo-cis-palm-9-eoyl-[acyl-carrier protein] + H+ + NADPH => (R)-3-hydroxy-cis-palm-9-eoyl-[acyl-carrier protein] + NADP+  (cytosol)
   Genes: PP_1914

47. 3 hydroxyacyl acyl carrier protein dehydratase n C161 (3HAD161), EC 4.2.1.61
   (R)-3-hydroxy-cis-palm-9-eoyl-[acyl-carrier protein] => H2O + Trans-3-cis-9-palmitoleoyl-[acyl-carrier protein]  (cytosol)
   Genes: PP_4174 or PP_1602

48. enoyl acyl carrier protein reductase NADPH n C161 (EAR161y), EC 1.3.1.10
   H+ + NADPH + Trans-3-cis-9-palmitoleoyl-[acyl-carrier protein] => Cis-hexadec-9-enoyl-[acyl-carrier protein] (n-C16:1) + NADP+  (cytosol)

49. 3 oxoacyl acyl carrier protein synthase n C181 (3OAS181), EC 2.3.1.41
   H+ + Cis-hexadec-9-enoyl-[acyl-carrier protein] (n-C16:1) + Malonyl-[acyl-carrier protein] => 3-oxo-cis-vacc-11-enoyl-[acyl-carrier protein] + Acyl carrier protein + CO2  (cytosol)
   Genes: PP_4175

50. 3 oxoacyl acyl carrier protein reductase n C181 (3OAR181), EC 1.1.1.100
   3-oxo-cis-vacc-11-enoyl-[acyl-carrier protein] + H+ + NADPH => (R)-3-hydroxy-cis-vacc-11-enoyl-[acyl-carrier protein] + NADP+  (cytosol)
   Genes: PP_1914

51. 3 hydroxyacyl acyl carrier protein dehydratase n C181 (3HAD181), EC 4.2.1.61
   (R)-3-hydroxy-cis-vacc-11-enoyl-[acyl-carrier protein] => H2O + Trans-3-cis-11-vacceoyl-[acyl-carrier protein]  (cytosol)
   Genes: PP_1602 or PP_4174

52. enoyl acyl carrier protein reductase NADPH n C181 (EAR181y), EC 1.3.1.10
   H+ + NADPH + Trans-3-cis-11-vacceoyl-[acyl-carrier protein] => NADP+ + Cis-octadec-11-enoyl-[acyl-carrier protein] (n-C18:1)  (cytosol)

53. Enoyl-[acyl-carrier-protein] reductase (NADH) (n-C18:1) (EAR181x), EC 1.3.1.9
   H+ + NADH + Trans-3-cis-11-vacceoyl-[acyl-carrier protein] => NAD+ + Cis-octadec-11-enoyl-[acyl-carrier protein] (n-C18:1)  (cytosol)
   Genes: 31800_02152

54. fatty acyl ACP hydrolase (FA161ACPHi), EC 3.1.2.14
   H2O + Cis-hexadec-9-enoyl-[acyl-carrier protein] (n-C16:1) => Acyl carrier protein + H+ + Hexadecenoate (n-C16:1)  (cytosol)
   Genes: PP_0922

55. fatty acyl ACP hydrolase (FA141ACPHi), EC 3.1.2.14
   H2O + Cis-tetradec-7-enoyl-[acyl-carrier protein] (n-C14:1) => Acyl carrier protein + H+ + Tetradecenoate (n-C14:1)  (cytosol)
   Genes: PP_0922

56. Enoyl-[acyl-carrier-protein] reductase (NADH) (n-C12:1) (EAR121x), EC 1.3.1.9
   H+ + NADH + Trans-3-cis-5-dodecenoyl-[acyl-carrier protein] => Cis-dodec-5-enoyl-[acyl-carrier protein] (n-C12:1) + NAD+  (cytosol)
   Genes: PP_4635

57. fatty acyl ACP hydrolase (FA80ACPHi), EC 3.1.2.14
   H2O + Octanoyl-ACP (n-C8:0ACP) => Acyl carrier protein + H+ + Octanoate (n-C8:0)  (cytosol)
   Genes: PP_0922

58. Enoyl-[acyl-carrier-protein] reductase (NADH) (n-C8:0) (EAR80x), EC 2.3.1.-
   H+ + NADH + Trans-Oct-2-enoyl-[acyl-carrier protein] => NAD+ + Octanoyl-ACP (n-C8:0ACP)  (cytosol)
   Genes: 31800_00669

59. D alanine D alanine ligase reversible (ALAALAr), EC 6.3.2.4
   2 D-Alanine + ATP <=> ADP + D-Alanyl-D-alanine + H+ + Phosphate  (cytosol)
   Genes: PP_1339

60. UDP N acetylmuramoyl L alanyl D glutamyl meso 2 6 diaminopimeloyl D alanyl D alanine synthetase (UGMDDS), EC 6.3.2.15
   D-Alanyl-D-alanine + ATP + UDP-N-acetylmuramoyl-L-alanyl-D-gamma-glutamyl-meso-2,6-diaminopimelate => ADP + H+ + Phosphate + UDP-N-acetylmuramoyl-L-alanyl-D-glutamyl-meso-2,6-diaminopimeloyl-D-alanyl-D-alanine  (cytosol)
   Genes: PP_1333

61. phospho N acetylmuramoyl pentapeptide transferase meso 2 6 diaminopimelate (PAPPT3), EC 2.7.8.13
   Undecaprenyl phosphate + UDP-N-acetylmuramoyl-L-alanyl-D-glutamyl-meso-2,6-diaminopimeloyl-D-alanyl-D-alanine => Undecaprenyl-diphospho-N-acetylmuramoyl-L-alanyl-D-glutamyl-meso-2,6-diaminopimeloyl-D-alanyl-D-alanine + UMP  (cytosol)
   Genes: PP_1334

62. UDP N acetylglucosamine N acetylmuramyl pentapeptide pyrophosphoryl undecaprenol N acetylglucosamine transferase (UAGPT3), EC 2.4.1.227
   UDP-N-acetyl-D-glucosamine + Undecaprenyl-diphospho-N-acetylmuramoyl-L-alanyl-D-glutamyl-meso-2,6-diaminopimeloyl-D-alanyl-D-alanine => H+ + Undecaprenyl-diphospho-N-acetylmuramoyl-(N-acetylglucosamine)-L-ala-D-glu-meso-2,6-diaminopimeloyl-D-ala-D-ala + UDP  (cytosol)
   Genes: PP_1337

63. Ethanolamine ammonia lyase (ETHAAL), EC 4.3.1.7
   Ethanolamine => Acetaldehyde + Ammonium  (cytosol)
   Genes: 12633_00624

64. fatty acid CoA ligase decanoate transport via vectoral Co A coupling (FACOAL100t2pp), EC 6.2.1.3
   ATP [cytosol] + CoA [cytosol] + Decanoate (n-C10:0) [compartment p] + H+ [compartment p] => AMP [cytosol] + Decanoyl-CoA (n-C10:0CoA) [cytosol] + H+ [cytosol] + Diphosphate [cytosol]
   Genes: PP_4549 or PP_4550 or PP_2213

65. fatty acid CoA thioesterase decanoate (FACOAE100), EC 3.1.2.2
   Decanoyl-CoA (n-C10:0CoA) + H2O => CoA + Decanoate (n-C10:0) + H+  (cytosol)
   Genes: PP_4762

66. fatty acid CoA ligase dodecanoate transport via vectoral Co A coupling (FACOAL120t2pp), EC 6.2.1.3
   ATP [cytosol] + CoA [cytosol] + Dodecanoate (n-C12:0) [compartment p] + H+ [compartment p] => AMP [cytosol] + Dodecanoyl-CoA (n-C12:0CoA) [cytosol] + H+ [cytosol] + Diphosphate [cytosol]
   Genes: PP_4549 or PP_4550 or PP_2213

67. fatty acid CoA thioesterase dodecanoate (FACOAE120), EC 3.1.2.2
   Dodecanoyl-CoA (n-C12:0CoA) + H2O => CoA + Dodecanoate (n-C12:0) + H+  (cytosol)
   Genes: PP_4762

68. fatty acid CoA ligase tetradecanoate transport via vectoral Co A coupling (FACOAL140t2pp), EC 6.2.1.3
   ATP [cytosol] + CoA [cytosol] + H+ [compartment p] + Tetradecanoate (n-C14:0) [compartment p] => AMP [cytosol] + H+ [cytosol] + Diphosphate [cytosol] + Tetradecanoyl-CoA (n-C14:0CoA) [cytosol]
   Genes: PP_4549 or PP_4550 or PP_2213

69. fatty acid CoA thioesterase tetradecanoate (FACOAE140), EC 3.1.2.2
   H2O + Tetradecanoyl-CoA (n-C14:0CoA) => CoA + H+ + Tetradecanoate (n-C14:0)  (cytosol)
   Genes: PP_4762

70. fatty acid CoA ligase tetradecenoate transport via vectoral Co A coupling (FACOAL141t2pp), EC 6.2.1.3
   ATP [cytosol] + CoA [cytosol] + H+ [compartment p] + Tetradecenoate (n-C14:1) [compartment p] => AMP [cytosol] + H+ [cytosol] + Diphosphate [cytosol] + Tetradecenoyl-CoA (n-C14:1CoA) [cytosol]
   Genes: PP_4549 or PP_4550 or PP_2213

71. fatty acid CoA thioesterase tetradecenoate (FACOAE141)
   H2O + Tetradecenoyl-CoA (n-C14:1CoA) => CoA + H+ + Tetradecenoate (n-C14:1)  (cytosol)
   Genes: PP_4762

72. fatty acid CoA ligase hexadecanoate transport via vectoral Co A coupling (FACOAL160t2pp), EC 6.2.1.3
   ATP [cytosol] + CoA [cytosol] + H+ [compartment p] + Hexadecanoate (n-C16:0) [compartment p] => AMP [cytosol] + H+ [cytosol] + Palmitoyl-CoA (n-C16:0CoA) [cytosol] + Diphosphate [cytosol]
   Genes: PP_4549 or PP_4550 or PP_2213

73. fatty acid CoA thioesterase hexadecanoate (FACOAE160), EC 3.1.2.2, 3.1.2.22
   H2O + Palmitoyl-CoA (n-C16:0CoA) => CoA + H+ + Hexadecanoate (n-C16:0)  (cytosol)
   Genes: PP_0418 or PP_4762

74. fatty acid CoA ligase hexadecenoate transport via vectoral Co A coupling (FACOAL161t2pp), EC 6.2.1.3
   ATP [cytosol] + CoA [cytosol] + H+ [compartment p] + Hexadecenoate (n-C16:1) [compartment p] => AMP [cytosol] + H+ [cytosol] + Hexadecenoyl-CoA (n-C16:1CoA) [cytosol] + Diphosphate [cytosol]
   Genes: PP_4549 or PP_4550 or PP_2213

75. fatty acid CoA thioesterase hexadecenoate (FACOAE161)
   H2O + Hexadecenoyl-CoA (n-C16:1CoA) => CoA + H+ + Hexadecenoate (n-C16:1)  (cytosol)
   Genes: PP_4762

76. fatty acid CoA ligase octadecanoate transport via vectoral Co A coupling (FACOAL180t2pp), EC 6.2.1.3
   ATP [cytosol] + CoA [cytosol] + H+ [compartment p] + Octadecanoate (n-C18:0) [compartment p] => AMP [cytosol] + H+ [cytosol] + Diphosphate [cytosol] + Stearoyl-CoA (n-C18:0CoA) [cytosol]
   Genes: PP_4549 or PP_4550 or PP_2213

77. fatty acid CoA thioesterase octadecanoate (FACOAE180), EC 3.1.2.2
   H2O + Stearoyl-CoA (n-C18:0CoA) => CoA + H+ + Octadecanoate (n-C18:0)  (cytosol)
   Genes: PP_4762

78. fatty acid CoA ligase octadecenoate transport via vectoral Co A coupling (FACOAL181t2pp), EC 6.2.1.3
   ATP [cytosol] + CoA [cytosol] + H+ [compartment p] + Octadecenoate (n-C18:1) [compartment p] => AMP [cytosol] + H+ [cytosol] + Octadecenoyl-CoA (n-C18:1CoA) [cytosol] + Diphosphate [cytosol]
   Genes: PP_4549 or PP_4550 or PP_2213

79. fatty acid CoA thioesterase octadecenoate (FACOAE181)
   H2O + Octadecenoyl-CoA (n-C18:1CoA) => CoA + H+ + Octadecenoate (n-C18:1)  (cytosol)
   Genes: PP_4762

80. fatty acid CoA ligase hexanoate transport via vectoral Co A coupling (FACOAL60t2pp), EC 6.2.1.3
   ATP [cytosol] + CoA [cytosol] + H+ [compartment p] + Hexanoate (n-C6:0) [compartment p] => AMP [cytosol] + H+ [cytosol] + Hexanoyl-CoA (n-C6:0CoA) [cytosol] + Diphosphate [cytosol]
   Genes: PP_4549 or PP_4550 or PP_2213

81. fatty acid CoA thioesterase hexanoate (FACOAE60)
   H2O + Hexanoyl-CoA (n-C6:0CoA) => CoA + H+ + Hexanoate (n-C6:0)  (cytosol)
   Genes: PP_4762

82. fatty acid CoA ligase octanoate transport via vectoral Co A coupling (FACOAL80t2pp), EC 6.2.1.3
   ATP [cytosol] + CoA [cytosol] + H+ [compartment p] + Octanoate (n-C8:0) [compartment p] => AMP [cytosol] + H+ [cytosol] + Octanoyl-CoA (n-C8:0CoA) [cytosol] + Diphosphate [cytosol]
   Genes: PP_4549 or PP_4550 or PP_2213

83. fatty acid CoA thioesterase octanoate (FACOAE80)
   H2O + Octanoyl-CoA (n-C8:0CoA) => CoA + H+ + Octanoate (n-C8:0)  (cytosol)
   Genes: PP_4762

84. glucosamine 1 phosphate N acetyltransferase (G1PACT), EC 2.3.1.157
   Acetyl-CoA + D-Glucosamine 1-phosphate => N-Acetyl-D-glucosamine 1-phosphate + CoA + H+  (cytosol)
   Genes: PP_5411

85. UDP N acetylglucosamine diphosphorylase (UAGDP), EC 2.7.7.23
   N-Acetyl-D-glucosamine 1-phosphate + H+ + UTP => Diphosphate + UDP-N-acetyl-D-glucosamine  (cytosol)
   Genes: PP_5411

86. UDP N acetylglucosamineundecaprenylphosphate N acetylglucosamine 1 phosphate transferase (ACGAMT)
   UDP-N-acetyl-D-glucosamine + Undecaprenyl phosphate => UMP + Undecaprenyl diphospho N-acetyl-glucosamine  (cytosol)
   Genes: PP_1804 or 12633_01359

87. UDP N acetylglucosamine 2 epimerase (UAG2E), EC 5.1.3.14
   UDP-N-acetyl-D-glucosamine <=> UDP-N-acetyl-D-mannosamine  (cytosol)
   Genes: 12633_01372

88. UDP-N-acetyl-D-mannosamine oxidoreductase (UACMAMO), EC 1.1.1.336
   H2O + 2 NAD+ + UDP-N-acetyl-D-mannosamine => 3 H+ + 2 NADH + UDP-N-acetyl-D-mannosaminouronate  (cytosol)
   Genes: 12633_01371

89. UDP N acetylglucosamine 1 carboxyvinyltransferase (UAGCVT), EC 2.5.1.7
   Phosphoenolpyruvate + UDP-N-acetyl-D-glucosamine => Phosphate + UDP-N-acetyl-3-O-(1-carboxyvinyl)-D-glucosamine  (cytosol)
   Genes: PP_0964

90. UDP N acetylenolpyruvoylglucosamine reductase (UAPGR), EC 1.1.1.158
   H+ + NADPH + UDP-N-acetyl-3-O-(1-carboxyvinyl)-D-glucosamine => NADP+ + UDP-N-acetylmuramate  (cytosol)
   Genes: murB or PP_3745

91. UDP N acetylmuramoyl L alanine synthetase (UAMAS), EC 6.3.2.8
   L-Alanine + ATP + UDP-N-acetylmuramate => ADP + H+ + Phosphate + UDP-N-acetylmuramoyl-L-alanine  (cytosol)
   Genes: PP_1338 or PP_0547

92. UDP N acetylmuramoyl L alanyl D glutamate synthetase (UAMAGS), EC 6.3.2.9
   ATP + D-Glutamate + UDP-N-acetylmuramoyl-L-alanine => ADP + H+ + Phosphate + UDP-N-acetylmuramoyl-L-alanyl-D-glutamate  (cytosol)
   Genes: PP_1335 or 12633_04528

93. UDP N acetylmuramoyl L alanyl D glutamyl meso 2 6 diaminopimelate synthetase (UAAGDS), EC 6.3.2.13
   Meso-2,6-Diaminoheptanedioate + ATP + UDP-N-acetylmuramoyl-L-alanyl-D-glutamate => ADP + H+ + Phosphate + UDP-N-acetylmuramoyl-L-alanyl-D-gamma-glutamyl-meso-2,6-diaminopimelate  (cytosol)
   Genes: PP_1332

94. glucose 1 phosphate thymidylyltransferase (G1PTT), EC 2.7.7.24
   DTTP + D-Glucose 1-phosphate + H+ => DTDPglucose + Diphosphate  (cytosol)
   Genes: 12633_01363

95. dTDPglucose 4 6 dehydratase (TDPGDH), EC 4.2.1.46
   DTDPglucose => DTDP-4-dehydro-6-deoxy-D-glucose + H2O  (cytosol)
   Genes: 12633_01361

96. dTDP 4 dehydrorhamnose 3 5 epimerase (TDPDRE), EC 5.1.3.13
   DTDP-4-dehydro-6-deoxy-D-glucose => DTDP-4-dehydro-6-deoxy-L-mannose  (cytosol)
   Genes: 12633_01348 or 12633_00288

97. dTDP 4 dehydrorhamnose reductase (TDPDRR), EC 1.1.1.133
   DTDP-4-dehydro-6-deoxy-L-mannose + H+ + NADPH => DTDP-L-rhamnose + NADP+  (cytosol)
   Genes: PP_0500 or 12633_01362

98. UTP glucose 1 phosphate uridylyltransferase irreversible (GALUi), EC 2.7.7.9
   D-Glucose 1-phosphate + H+ + UTP => Diphosphate + UDPglucose  (cytosol)
   Genes: PP_3821

99. Undecaprenyl-phosphate glucose phosphotransferase (UDPGPT)
   Undecaprenyl phosphate + UDPglucose => Undecaprenol-diphosphate-glucose + UMP  (cytosol)
   Genes: 12633_02840

100. glutamine fructose 6 phosphate transaminase (GF6PTA), EC 2.6.1.16
   D-Fructose 6-phosphate + L-Glutamine => D-Glucosamine 6-phosphate + L-Glutamate  (cytosol)
   Genes: PP_5409 or 12633_05484

101. phosphoglucosamine mutase (PGAMT), EC 5.4.2.10
   D-Glucosamine 1-phosphate <=> D-Glucosamine 6-phosphate  (cytosol)
   Genes: 12633_04751

102. glutamate racemase (GLUR), EC 5.1.1.3
   D-Glutamate <=> L-Glutamate  (cytosol)
   Genes: PP_0736

103. mannose 1 phosphate guanylyltransferase GDP (MAN1PT2), EC 2.7.7.22
   GDP + H+ + D-Mannose 1-phosphate => GDP-D-mannose + Phosphate  (cytosol)
   Genes: PP_1277

104. myo inositol 1 phosphatase (MI1PP), EC 3.1.3.25
   H2O + 1D-myo-Inositol 1-phosphate => Myo-Inositol + Phosphate  (cytosol)
   Genes: PP_0838

105. undecaprenyl diphosphatase (UDCPDP), EC 3.6.1.27
   H2O + Undecaprenyl diphosphate => H+ + Phosphate + Undecaprenyl phosphate  (cytosol)
   Genes: PP_2862 or 12633_02401

106. undecaprenol phosphate galactosephosphotransferase (UDCPGT)
   Undecaprenyl phosphate + UDPgalactose => Undecaprenyl diphosphate galactose + UMP  (cytosol)
   Genes: PP_1804

107. undecaprenyl diphosphatase periplasm (UDCPDPpp), EC 3.6.1.27
   H2O + Undecaprenyl diphosphate => H+ + Phosphate + Undecaprenyl phosphate  (compartment p)
   Genes: PP_2862

108. CDP glucose 4 6 dehydratase (CDPGLC46DH), EC 4.2.1.45
   CDP-glucose => CDP-4-dehydro-6-deoxy-D-glucose + H2O  (cytosol)
   Genes: 12633_03967

Genes: PP_1602, PP_4174, PP_1914, PP_1916, PP_4175, PP_1804, 12633_01359, PP_1339, 12633_00624, PP_0922, PP_4762, PP_0418, PP_4549, PP_4550, PP_2213, PP_5411, 12633_01363, PP_3821, PP_5409, 12633_05484, PP_0736, PP_1277, PP_0838, PP_1334, 12633_04751, 12633_01348, 12633_00288, PP_0500, 12633_01362, 12633_01361, PP_1332, 12633_01372, PP_0964, PP_1337, PP_1335, 12633_04528, PP_1338, PP_0547, murB, PP_3745, PP_2862, 12633_02401, PP_1333, PP_4635, 12633_03967, 31800_02152, 31800_00669, 12633_01371, 12633_02840